Path2Models BMID000000140606: Pyrimidine metabolism
Organism: Actinobacillus pleuropneumoniae serotype 7 (strain AP76)
77 reactions and 67 genes.
The model assigns no subsystems; reactions are grouped by the KEGG pathway of their KEGG reaction, so a group may be only a fragment of its pathway. Arrows are two-way because the pipeline did not curate directions.

1. ATP:UMP phosphotransferase, EC 2.7.4.14, 2.7.4.22, 2.7.4.25, 2.7.4.4
   UDP + ADP ⇌ ATP + UMP(2-)  (intracellular)
   Genes: APP7_0613 or APP7_0784 or MetaCyc_GJI0_626_MONOMER or MetaCyc_GJI0_798_MONOMER

2. UMP:diphosphate phospho-alpha-D-ribosyltransferase, EC 2.4.2.9
   uracil + 5-phosphoribosyl diphosphate ⇌ diphosphate(3-) + UMP(2-)  (intracellular)
   Genes: APP7_0422 or APP7_0425 or MetaCyc_GJI0_433_MONOMER or MetaCyc_GJI0_436_MONOMER

3. Orotidine-5'-phosphate:diphosphate phospho-alpha-D-ribosyl-transferase, EC 2.4.2.10
   orotate + 5-phosphoribosyl diphosphate ⇌ diphosphate(3-) + orotidine 5'-phosphate(3-)  (intracellular)
   Genes: APP7_0323 or MetaCyc_GJI0_334_MONOMER

4. orotidine-5'-phosphate carboxy-lyase (UMP-forming), EC 4.1.1.23
   H(+) + orotidine 5'-phosphate(3-) ⇌ CO(2) + UMP(2-)  (intracellular)
   Genes: APP7_0779 or MetaCyc_GJI0_793_MONOMER

5. ATP:uridine 5'-phosphotransferase, EC 2.7.1.48
   H(+) + ADP + UMP(2-) ⇌ uridine + ATP  (intracellular)
   Genes: APP7_0891 or MetaCyc_GJI0_911_MONOMER

6. UTP:uridine 5'-phosphotransferase, EC 2.7.1.48
   2 H(+) + UDP + UMP(2-) ⇌ UTP (3-) + uridine  (intracellular)
   Genes: APP7_0891

7. GTP:uridine 5'-phosphotransferase, EC 2.7.1.48
   H(+) + uridine + GTP ⇌ H(+) + GDP(2-) + UMP(2-)  (intracellular)
   Genes: APP7_0891 or MetaCyc_GJI0_911_MONOMER

8. GTP:cytidine 5'-phosphotransferase, EC 2.7.1.-, 2.7.1.48
   H(+) + cytidine + GTP ⇌ H(+) + GDP(2-) + CMP  (intracellular)
   Genes: APP7_0891

9. ITP:uridine 5'-phosphotransferase, EC 2.7.1.48
   2 H(+) + UMP(2-) + IDP ⇌ uridine + ITP(3-)  (intracellular)
   Genes: APP7_0891

10. ITP:cytidine 5'-phosphotransferase, EC 2.7.1.48
   2 H(+) + CMP + IDP ⇌ cytidine + ITP(3-)  (intracellular)
   Genes: APP7_0891

11. ATP:cytidine 5'-phosphotransferase, EC 2.7.1.-, 2.7.1.48, 2.7.1.76
   H(+) + CMP + ADP ⇌ ATP + cytidine  (intracellular)
   Genes: APP7_0891

12. UTP:cytidine 5'-phosphotransferase, EC 2.7.1.48
   2 H(+) + UDP + CMP ⇌ UTP (3-) + cytidine  (intracellular)
   Genes: APP7_0891

13. dATP:cytidine 5'-phosphotransferase, EC 2.7.1.48
   H(+) + CMP + dADP ⇌ dATP + cytidine  (intracellular)
   Genes: APP7_0891

14. dGTP:cytidine 5'-phosphotransferase, EC 2.7.1.48
   2 H(+) + CMP + dGDP ⇌ cytidine + dGTP(3-)  (intracellular)
   Genes: APP7_0891

15. dTTP:cytidine 5'-phosphotransferase, EC 2.7.1.48
   2 H(+) + dTDP + CMP ⇌ cytidine + dTTP(3-)  (intracellular)
   Genes: APP7_0891

16. dCTP:cytidine 5'-phosphotransferase, EC 2.7.1.48
   2 H(+) + CMP + dCDP ⇌ cytidine + dCTP(3-)  (intracellular)
   Genes: APP7_0891

17. dUTP:cytidine 5'-phosphotransferase, EC 2.7.1.48
   2 H(+) + CMP + dUDP ⇌ cytidine + dUTP(3-)  (intracellular)
   Genes: APP7_0891

18. Cytidine-5'-monophosphate phosphohydrolase, EC 3.1.3.1, 3.1.3.2, 3.1.3.5
   H2O + CMP ⇌ cytidine + phosphate  (intracellular)
   Genes: APP7_0830 or APP7_2016

19. Cytidine aminohydrolase, EC 3.5.4.5
   H(+) + H2O + cytidine ⇌ NH4(+) + uridine  (intracellular)
   Genes: APP7_1395 or MetaCyc_GJI0_1433_MONOMER

20. CTP aminohydrolase, EC 3.5.4.13
   H(+) + H2O + CTP(3-) ⇌ UTP (3-) + NH4(+)  (intracellular)
   Genes: APP7_0892

21. UTP:ammonia ligase (ADP-forming), EC 6.3.4.2
   2 H(+) + CTP(3-) + ADP + phosphate ⇌ UTP (3-) + NH4(+) + ATP  (intracellular)
   Genes: APP7_0138

22. dCTP aminohydrolase, EC 3.5.4.13, 3.5.4.14
   H(+) + H2O + dCTP(3-) ⇌ NH4(+) + dUTP(3-)  (intracellular)
   Genes: APP7_0892 or MetaCyc_GJI0_912_MONOMER

23. dUTP:uridine 5'-phosphotransferase, EC 2.7.1.48
   2 H(+) + dUDP + UMP(2-) ⇌ uridine + dUTP(3-)  (intracellular)
   Genes: APP7_0891

24. 2'-Deoxyuridine 5'-triphosphate:oxydized-thioredoxin 2'-oxidoreductase, EC 1.17.4.2
   thioredoxin disulfide + H2O + dUTP(3-) ⇌ UTP (3-) + thioredoxin  (intracellular)
   Genes: APP7_0166

25. 2'-Deoxyuridine 5'-diphosphate:oxidized-thioredoxin 2'-oxidoreductase, EC 1.17.4.1
   thioredoxin + UDP ⇌ thioredoxin disulfide + H2O + dUDP  (intracellular)
   Genes: APP7_0149 or APP7_0150 or APP7_1045 or APP7_1046 or MetaCyc_GJI0_154_MONOMER or MetaCyc_GJI0_155_MONOMER or MetaCyc_GJI0_1067_MONOMER or MetaCyc_GJI0_1068_MONOMER

26. ATP:dUDP phosphotransferase, EC 2.7.4.6
   H(+) + ATP + dUDP ⇌ dUTP(3-) + ADP  (intracellular)
   Genes: APP7_0356 or MetaCyc_GJI0_367_MONOMER

27. dUTP nucleotidohydrolase, EC 3.6.1.19, 3.6.1.23
   H2O + dUTP(3-) ⇌ H(+) + diphosphate(3-) + dUMP  (intracellular)
   Genes: APP7_2056 or APP7_0541 or MetaCyc_GJI0_2132_MONOMER

28. ATP:dUMP phosphotransferase, EC 2.7.4.14, 2.7.4.22, 2.7.4.25, 2.7.4.4, 2.7.4.9, 2.7.4.-
   dUDP + ADP ⇌ dUMP + ATP  (intracellular)
   Genes: APP7_1903

29. ATP:deoxyuridine 5'-phosphotransferase, EC 2.7.1.21, 2.7.1.76
   H(+) + dUMP + ADP ⇌ ATP + 2'-deoxyuridine  (intracellular)
   Genes: APP7_0668 or MetaCyc_GJI0_681_MONOMER

30. Deoxycytidine aminohydrolase, EC 3.5.4.14, 3.5.4.5
   H(+) + H2O + 2'-deoxycytidine ⇌ NH4(+) + 2'-deoxyuridine  (intracellular)
   Genes: APP7_1395 or MetaCyc_GJI0_1433_MONOMER

31. deoxyuridine:orthophosphate 2-deoxy-D-ribosyltransferase, EC 2.4.2.1, 2.4.2.2, 2.4.2.23, 2.4.2.4
   2'-deoxyuridine + phosphate ⇌ uracil + 2-deoxy-alpha-D-ribose 1-phosphate(2-)  (intracellular)
   Genes: APP7_1071

32. thymidine:phosphate deoxy-alpha-D-ribosyltransferase, EC 2.4.2.2, 2.4.2.4
   thymidine + phosphate ⇌ thymine + 2-deoxy-alpha-D-ribose 1-phosphate(2-)  (intracellular)

33. Uridine:phosphate alpha-D-ribosyltransferase, EC 2.4.2.2, 2.4.2.3
   uridine + phosphate ⇌ uracil + alpha-D-ribose 1-phosphate(2-)  (intracellular)
   Genes: APP7_1926 or MetaCyc_GJI0_1998_MONOMER

34. Cytosine aminohydrolase, EC 3.5.4.1
   H(+) + H2O + cytosine ⇌ NH4(+) + uracil  (intracellular)

35. 5,10-Methylenetetrahydrofolate:dUMP C-methyltransferase, EC 2.1.1.45
   (6R)-5,10-methylenetetrahydrofolate + dUMP ⇌ dTMP + dihydrofolate(2-)  (intracellular)
   Genes: APP7_0115 or MetaCyc_GJI0_120_MONOMER

36. ATP:dTMP phosphotransferase, EC 2.7.4.12, 2.7.4.9
   dTDP + ADP ⇌ dTMP + ATP  (intracellular)
   Genes: APP7_1903 or MetaCyc_GJI0_1972_MONOMER

37. Thymidylate 5'-phosphohydrolase, EC 3.1.3.35, 3.1.3.5
   H2O + dTMP ⇌ thymidine + phosphate  (intracellular)
   Genes: APP7_0830 or APP7_2016

38. ATP:thymidine 5'-phosphotransferase, EC 2.7.1.21
   H(+) + dTMP + ADP ⇌ ATP + thymidine  (intracellular)
   Genes: APP7_0668 or MetaCyc_GJI0_681_MONOMER

39. UTP:RNA uridylyltransferase, EC 2.7.7.48, 2.7.7.52, 2.7.7.6
   diphosphate(3-) + A 3'-phosphopolynucleotide ⇌ UTP (3-) + A 3'-phosphopolynucleotide  (intracellular)
   Genes: APP7_1788 or APP7_1789 or APP7_1870 or APP7_1912

40. polyribonucleotide:phosphate uridylyltransferase, EC 2.7.7.8
   UDP + A 3'-phosphopolynucleotide ⇌ A 3'-phosphopolynucleotide + phosphate  (intracellular)
   Genes: APP7_0621

41. CTP:RNA cytidylyltransferase (DNA-directed), EC 2.7.7.48, 2.7.7.6
   A 3'-phosphopolynucleotide + CTP(3-) ⇌ diphosphate(3-) + A 3'-phosphopolynucleotide  (intracellular)
   Genes: APP7_1788 or APP7_1789 or APP7_1870 or APP7_1912

42. polyribonucleotide:phosphate cytidylyltransferase, EC 2.7.7.8
   CDP + A 3'-phosphopolynucleotide ⇌ A 3'-phosphopolynucleotide + phosphate  (intracellular)
   Genes: APP7_0621

43. Deoxycytidine triphosphate:DNA deoxynucleotidyltransferase (DNA-directed), EC 2.7.7.7
   diphosphate(3-) + DNA ⇌ dCTP(3-) + DNA  (intracellular)
   Genes: APP7_0002 or APP7_0267 or APP7_0550 or APP7_0933 or APP7_1161 or APP7_1332 or APP7_1565 or APP7_1902 or APP7_2093

44. dCTP:uridine 5'-phosphotransferase, EC 2.7.1.48
   2 H(+) + dCDP + UMP(2-) ⇌ uridine + dCTP(3-)  (intracellular)
   Genes: APP7_0891

45. 2'-Deoxyuridine 5'-triphosphate:oxydized-thioredoxin 2'-oxidoreductase, EC 1.17.4.2
   thioredoxin + CTP(3-) ⇌ thioredoxin disulfide + H2O + dCTP(3-)  (intracellular)
   Genes: APP7_0166

46. ATP:dCDP phosphotransferase, EC 2.7.4.6
   H(+) + ATP + dCDP ⇌ dCTP(3-) + ADP  (intracellular)
   Genes: APP7_0356 or MetaCyc_GJI0_367_MONOMER

47. NADPH:oxidized-thioredoxin oxidoreductase, EC 1.6.4.5, 1.8.1.9
   H(+) + thioredoxin disulfide + NADPH ⇌ thioredoxin + NADP(+)  (intracellular)
   Genes: APP7_0084

48. 3-hydroxypropionate:NADP+ oxidoreductase, EC 1.1.1.-, 1.1.1.298
   H(+) + 3-oxopropanoate + NADPH ⇌ NADP(+) + 3-hydroxypropanoate  (intracellular)
   Genes: APP7_0545

49. 2'-Deoxycytidine diphosphate:oxidized-thioredoxin 2'-oxidoreductase, EC 1.17.4.1
   thioredoxin + CDP ⇌ thioredoxin disulfide + H2O + dCDP  (intracellular)
   Genes: APP7_0149 or APP7_0150 or APP7_1045 or APP7_1046

50. ATP:dCMP phosphotransferase, EC 2.7.4.14, 2.7.4.25, 2.7.4.-
   dCDP + ADP ⇌ dCMP(2-) + ATP  (intracellular)
   Genes: APP7_0784 or MetaCyc_GJI0_798_MONOMER

51. 2'-Deoxycytidine 5'-monophosphate phosphohydrolase, EC 3.1.3.-, 3.1.3.5
   H2O + dCMP(2-) ⇌ 2'-deoxycytidine + phosphate  (intracellular)
   Genes: APP7_0830 or APP7_2016

52. dCDP nucleotidohydrolase, EC 3.6.1.12, 3.6.1.15, 3.6.1.19, 3.6.1.6, 3.6.1.9
   H2O + dCDP ⇌ H(+) + dCMP(2-) + phosphate  (intracellular)
   Genes: APP7_0784

53. dATP:uridine 5'-phosphotransferase, EC 2.7.1.48
   H(+) + dADP + UMP(2-) ⇌ dATP + uridine  (intracellular)
   Genes: APP7_0891

54. dGTP:uridine 5'-phosphotransferase, EC 2.7.1.48
   2 H(+) + dGDP + UMP(2-) ⇌ uridine + dGTP(3-)  (intracellular)
   Genes: APP7_0891

55. dTTP:uridine 5'-phosphotransferase, EC 2.7.1.48
   2 H(+) + dTDP + UMP(2-) ⇌ uridine + dTTP(3-)  (intracellular)
   Genes: APP7_0891

56. deoxythymidine triphosphate:DNA deoxynucleotidyltransferase (DNA-directed), EC 2.7.7.7
   diphosphate(3-) + DNA ⇌ dTTP(3-) + DNA  (intracellular)
   Genes: APP7_0002 or APP7_0267 or APP7_0550 or APP7_0933 or APP7_1161 or APP7_1332 or APP7_1565 or APP7_1902 or APP7_2093

57. ATP:dTDP phosphotransferase, EC 2.7.4.6
   H(+) + dTDP + ATP ⇌ dTTP(3-) + ADP  (intracellular)
   Genes: APP7_0356 or MetaCyc_GJI0_367_MONOMER

58. Uridine 5'-monophosphate phosphohydrolase, EC 3.1.3.1, 3.1.3.2, 3.1.3.25, 3.1.3.31, 3.1.3.5, 3.1.4.16
   H2O + UMP(2-) ⇌ uridine + phosphate  (intracellular)
   Genes: APP7_0830 or APP7_2016

59. Uridine triphosphate pyrophosphohydrolase, EC 3.1.3.31, 3.1.4.1, 3.6.1.19, 3.6.1.23, 3.6.1.8, 3.6.1.9
   H(+) + diphosphate(3-) + UMP(2-) ⇌ UTP (3-) + H2O  (intracellular)
   Genes: APP7_0675 or APP7_0541

60. ATP:UDP phosphotransferase, EC 2.7.4.6
   H(+) + UDP + ATP ⇌ UTP (3-) + ADP  (intracellular)
   Genes: APP7_0356

61. UTP:L-glutamine amido-ligase (ADP-forming), EC 6.3.4.2
   2 H(+) + CTP(3-) + ADP + L-glutamate + phosphate ⇌ UTP (3-) + H2O + ATP + L-glutamine zwitterion  (intracellular)
   Genes: APP7_0138 or MetaCyc_GJI0_143_MONOMER

62. hydrogen-carbonate:L-glutamine amido-ligase (ADP-forming, carbamate-phosphorylating), EC 6.3.5.5
   H2O + 2 ATP + L-glutamine zwitterion + bicarbonate ⇌ 2 H(+) + carbamoyl phosphate(2-) + 2 ADP + L-glutamate + phosphate  (intracellular)

63. carbamoyl-phosphate:L-aspartate carbamoyltransferase, EC 2.1.3.2
   H(+) + N-carbamoyl-L-aspartate(2-) + phosphate ⇌ carbamoyl phosphate(2-) + L-aspartate(1-)  (intracellular)
   Genes: MetaCyc_GJI0_1401_MONOMER

64. UTP phosphohydrolase, EC 3.1.3.31, 3.1.3.8, 3.6.1.15, 3.6.1.28, 3.6.1.3, 3.6.1.39, 3.6.1.5, 3.6.1.6, 3.6.1.9, 3.6.3.44, 3.6.4.1, 3.6.4.12, 3.6.4.13, 3.6.4.2, 3.6.4.8, 3.6.4.9
   H(+) + H(+) + UDP + phosphate ⇌ UTP (3-) + H2O  (intracellular)

65. CTP diphosphohydrolase (diphosphate-forming), EC 3.6.1.-, 3.6.1.19, 3.6.1.8
   H2O + CTP(3-) ⇌ H(+) + diphosphate(3-) + CMP  (intracellular)
   Genes: APP7_0675

66. UDP-glucose glucophosphohydrolase, EC 3.6.1.45, 3.6.1.8, 3.6.1.9
   H2O + UDP-D-glucose(2-) ⇌ 2 H(+) + UMP(2-) + alpha-D-glucose 1-phosphate(2-)  (intracellular)
   Genes: APP7_0675

67. UDP phosphohydrolase, EC 3.1.3.31, 3.6.1.15, 3.6.1.22, 3.6.1.42, 3.6.1.5, 3.6.1.6, 3.6.1.9, 3.6.4.9
   UDP + H2O ⇌ H(+) + UMP(2-) + phosphate  (intracellular)

68. (S)-dihydroorotate:fumarate oxidoreductase, EC 1.3.98.1
   orotate + succinate(2-) ⇌ (S)-dihydroorotate + fumarate(2-)  (intracellular)
   Genes: APP7_0835 or MetaCyc_GJI0_853_MONOMER

69. (S)-dihydroorotate:quinone oxidoreductase, EC 1.3.5.2
   orotate + a quinol ⇌ a quinone + (S)-dihydroorotate  (intracellular)
   Genes: APP7_0835

70. (S)-dihydroorotate:NAD+ oxidoreductase, EC 1.3.1.14, 1.3.3.2, 1.3.99.11
   H(+) + NADH(2-) + orotate ⇌ (S)-dihydroorotate + NAD(+)  (intracellular)
   Genes: APP7_0835

71. (S)-dihydroorotate amidohydrolase, EC 3.5.2.3
   H2O + (S)-dihydroorotate ⇌ H(+) + N-carbamoyl-L-aspartate(2-)  (intracellular)

72. 2',3'-Cyclic UMP 3'-nucleotidohydrolase, EC 3.1.4.16
   H2O + 2',3'-cyclic UMP ⇌ H(+) + 3'-UMP  (intracellular)
   Genes: APP7_0687 or APP7_1813

73. 2',3'-Cyclic CMP 3'-nucleotidohydrolase, EC 3.1.4.16
   H2O + 2',3'-cyclic CMP ⇌ H(+) + 3'-CMP  (intracellular)
   Genes: APP7_0687 or APP7_1813

74. ATP:CDP phosphotransferase, EC 2.7.4.3, 2.7.4.6
   H(+) + CDP + ATP ⇌ CTP(3-) + ADP  (intracellular)
   Genes: APP7_0356 or MetaCyc_GJI0_367_MONOMER

75. CTP phosphohydrolase, EC 3.1.3.2, 3.1.3.8, 3.1.4.16, 3.1.4.37, 3.6.1.15, 3.6.1.28, 3.6.1.3, 3.6.1.5, 3.6.1.6, 3.6.1.9, 3.6.3.44, 3.6.4.1, 3.6.4.12, 3.6.4.13, 3.6.4.2, 3.6.4.8, 3.6.4.9
   H2O + CTP(3-) ⇌ H(+) + CDP + phosphate  (intracellular)

76. ATP:CMP phosphotransferase, EC 2.7.4.14, 2.7.4.25, 2.7.4.3
   CDP + ADP ⇌ ATP + CMP  (intracellular)
   Genes: APP7_0784 or MetaCyc_GJI0_798_MONOMER

77. CDP phosphohydrolase, EC 3.1.3.2, 3.1.3.31, 3.1.4.16, 3.1.4.37, 3.6.1.15, 3.6.1.5, 3.6.1.6, 3.6.1.9, 3.6.4.9
   H2O + CDP ⇌ H(+) + CMP + phosphate  (intracellular)